Pseudomonas_aeruginosa_RMI_SEED_model (liaochen1988/Source_code_for_Pseudomonas_Metabolomics_Paper): Phosphonate and phosphinate metabolism
Organism: Pseudomonas aeruginosa
3 reactions and 4 genes.
The model file names no subsystems; reactions are grouped by the subsystem or pathway that their identifiers have in BiGG, VMH, KEGG or MetaCyc, so a group may be only a fragment of its pathway.

reaction | equation | compartment | EC | gene rule | PMID
CTP:ethanolamine-phosphate cytidylyltransferase | CTP + Ciliatine <=> PPi + H+ + CMPciliatine | cytosol_0 | 2.7.7.14 | fig|287.6626.peg.5815 or fig|287.6626.peg.1035 | -
(2-Aminoethyl)phosphonate:pyruvate aminotransferase | Pyruvate + Ciliatine <=> L-Alanine + Phosphonoacetaldehyde | cytosol_0 | 2.6.1.37 | fig|287.6626.peg.4633 | -
2-Phosphonoacetaldehyde phosphonohydrolase | H2O + Phosphonoacetaldehyde => Phosphate + H+ + Acetaldehyde | cytosol_0 | 3.11.1.1 | fig|287.6626.peg.4632 | -

Genes: fig|287.6626.peg.5815, fig|287.6626.peg.1035, fig|287.6626.peg.4632, fig|287.6626.peg.4633